Tetrahydrobiopterin metabolism in Shewanella baltica
Subsystem of Shewanella_baltica_S30_bc25_testmultiplegenomes (TheMEMOLab/SalmonMicrobialGenomeAtlas_SMGA), a genome-scale metabolic model of Shewanella baltica. It holds 4 reactions and 3 genes.

reaction | equation | compartment | EC | gene rule | PMID
GTP Cyclohydrolase I | GTP + H2O → 7,8-dihydroneopterin 3-triphosphate(4-) + Formate + H+ | cytosol | 3.5.4.16 | Shewanella_baltica_S30_bc25__testmultiplegenomes.RAST.CDS.4202 | -
Tetrahydrobiopterin-4A-Carbinolamine Dehydratase | 4a-hydroxytetrahydrobiopterin → 6,7-dihydrobiopterin + H2O | cytosol | - | Shewanella_baltica_S30_bc25__testmultiplegenomes.RAST.CDS.3036 | -
6, 7-Dihydropteridine Reductase | 6,7-dihydrobiopterin + H+ + NADH → NAD+ + 5,6,7,8-tetrahydrobiopterin | cytosol | 1.5.1.34 | Shewanella_baltica_S30_bc25__testmultiplegenomes.RAST.CDS.3639 | -
NADPH:6, 7-Dihydropteridine Oxidoreductase Ec:1.5.1.34 | 6,7-dihydrobiopterin + H+ + NADPH → NADP+ + 5,6,7,8-tetrahydrobiopterin | cytosol | - | Shewanella_baltica_S30_bc25__testmultiplegenomes.RAST.CDS.3639 | -